# Other types of O-glycan biosynthesis - Novosphingobium sp. Gsoil 351
KEGG pathway nog00514
Organism: Novosphingobium sp. Gsoil 351 (Prokaryotes > Bacteria > Alphaproteobacteria > Novosphingobium)
Derived from the reference map by orthology, which does not show that the pathway is active here.
Only part of this genome's gene assignments is listed here.
Class: Metabolism > Glycan biosynthesis and metabolism

[Reactions]
- Dolichyl phosphate D-mannose + [Protein]-L-serine <=> Dolichyl phosphate + G13027 (R07620, EC 2.4.1.109). Catalysed by dolichyl-phosphate-mannose-protein mannosyltransferase: GKE62_16600.
